One subsystem of AGORA2 Enterococcus gallinarum EG2, a genome-scale metabolic model of Enterococcus gallinarum EG2, version 2.01: 7 reactions and 8 genes.

1. 2-Hydroxybutyrate:NAD+ Oxidoreductase, EC 1.1.1.27
   2-Hydroxybutyrate + Nicotinamide adenine dinucleotide <=> 2-Oxobutanoate + proton + Nicotinamide adenine dinucleotide - reduced  (cytosol)
   Genes: g.2381.peg.2215 or g.2381.peg.1024 or g.2381.peg.1631

2. 2-Oxobutanoate formate lyase, EC 2.3.1.54
   2-Oxobutanoate + Coenzyme A => Formate + Propanoyl-CoA  (cytosol)
   Genes: g.2381.peg.827

3. Phosphate acetyltransferase, EC 2.3.1.8
   hydrogenphosphate + Propanoyl-CoA => Coenzyme A + Propanoyl phosphate  (cytosol)
   Genes: g.2381.peg.441

4. Propionate kinase, EC 2.7.2.1
   ADP + Propanoyl phosphate <=> ATP + Propionate  (cytosol)
   Genes: g.2381.peg.1264

5. S 2 Methyl 3 oxopropanoyl CoA pyruvate carboxyltransferase
   (S)-methylmalonyl-CoA(5-) + Pyruvate <=> Oxaloacetate + Propanoyl-CoA  (cytosol)
   Genes: g.2381.peg.227

6. Malonyl CoA pyruvate carboxytransferase
   Malonyl-CoA + Pyruvate <=> Acetyl-CoA + Oxaloacetate  (cytosol)
   Genes: g.2381.peg.227

7. 3-Oxopropanoate:NADP+ oxidoreductase (decarboxylating, CoA-acetylating)
   Coenzyme A + 3-oxopropanoate + Nicotinamide adenine dinucleotide phosphate <=> proton + Malonyl-CoA + Nicotinamide adenine dinucleotide phosphate - reduced  (cytosol)
   Genes: g.2381.peg.1028

Subsystem: Propanoate metabolism